One subsystem of iSMUL-20150609-smul33 (euba/BacArena), a genome-scale metabolic model of an organism or community that the file does not name: 5 reactions and 5 genes.

reaction | equation | compartment | EC | gene rule | PMID
acetyl-CoA carboxylase EC-6.4.1.2 | ATP + acetyl-CoA + bicarbonate → ADP + malonyl-CoA + H+ + phosphate | cytosol | 6.4.1.2 | SMUL_0704 and SMUL_2525 and SMUL_3162 | -
malonyl CoA-acyl carrier protein transacylase [EC-2.3.1.86, EC-2.3.1.85, EC-2.3.1.39] | a holo-[acyl-carrier protein] + malonyl-CoA → coenzyme A + a malonyl-[acp] | cytosol | 2.3.1.-, 2.3.1.0, 2.3.1.39 | SMUL_0697 | -
beta-ketoacyl-[acyl-carrier-protein] synthase III EC-2.3.1.180 | a malonyl-[acp] + acetyl-CoA + H+ → CO2 + an acetoacetyl-[acp] + coenzyme A | cytosol | 2.3.1.180 | SMUL_0308 | -
3-OXOACYL-ACP-SYNTH-BASE-RXN [EC-2.3.1.86, EC-2.3.1.85, EC-2.3.1.41] | an acetyl-[acp] + H+ + a malonyl-[acp] → CO2 + an acetoacetyl-[acp] + a holo-[acyl-carrier protein] | cytosol | 2.3.1.-, 2.3.1.179, 2.3.1.180 | - | -
Acetyl-CoA ACP transacylase | a holo-[acyl-carrier protein] + acetyl-CoA ⇌ coenzyme A + an acetyl-[acp] | cytosol | 2.3.1.-, 2.3.1.179, 2.3.1.180 | - | -

Genes: SMUL_0308, SMUL_0704, SMUL_2525, SMUL_3162, SMUL_0697

Subsystem: Membrane Lipid Metabolism